Saccharomyces cerevisiae-M-839.6428285154482 (SandraCastilloPriego/CarveFungi): Streptomycin biosynthesis
Organism: Saccharomyces cerevisiae
3 reactions and 3 genes.
The model file names no subsystems; reactions are grouped by the subsystem or pathway that their identifiers have in BiGG, VMH, KEGG or MetaCyc, so a group may be only a fragment of its pathway.

1. 1D-myo-inositol-3-phosphate lyase (isomerizing) (5.5.1.4) (UF02243_C)
   alpha-D-glucose 6-phosphate(2-) → 1D-myo-inositol 1-phosphate  (cytosol)
   Genes: NP_012382.2

2. 1D-myo-inositol-3-phosphate lyase (isomerizing) (5.5.1.4) (UF02244_C)
   alpha-D-glucose 6-phosphate(2-) → 1D-myo-inositol 3-phosphate  (cytosol)
   Genes: NP_012382.2

3. 1D-myo-inositol 3-phosphate phosphohydrolase (3.1.3.25) (UF01630_C)
   H2O + 1D-myo-inositol 3-phosphate → myo-Inositol + phosphate  (cytosol)
   Genes: NP_010573.3 or NP_011912.1